One subsystem of ecModel_batch (SysBioChalmers/EnzymeConstrained_humanModels), a genome-scale metabolic model of Homo sapiens: 188 reactions and 61 genes (part 2 of 2).

95. (No3)
   7.5075e-05 prot_O60476 [extracellular] + pmet_HMR_7314 [Golgi apparatus] -> (alpha-D-mannosyl)6-beta-D-mannosyl-diacetylchitobiosyl-L-asparagine (protein) (C) [Golgi apparatus] + mannose [Golgi apparatus]
   Genes: MAN1A2

96. (No2)
   7.5075e-05 prot_Q9UKM7 [extracellular] + pmet_HMR_7309 [Golgi apparatus] -> (alpha-D-mannosyl)7-beta-D-mannosyl-diacetylchitobiosyl-L-asparagine, isoform C (protein) [Golgi apparatus] + mannose [Golgi apparatus]
   Genes: MAN1B1

97. (No3)
   7.5075e-05 prot_O60476 [extracellular] + pmet_HMR_7309 [Golgi apparatus] -> (alpha-D-mannosyl)7-beta-D-mannosyl-diacetylchitobiosyl-L-asparagine, isoform C (protein) [Golgi apparatus] + mannose [Golgi apparatus]
   Genes: MAN1A2

98. (arm)
   (alpha-D-mannosyl)7-beta-D-mannosyl-diacetylchitobiosyl-L-asparagine, isoform B (protein) + H2O -> pmet_HMR_7311  (Golgi apparatus)
   Genes: MAN1A1 or MAN1B1 or MAN1A2

99. (No1)
   7.5075e-05 prot_P33908 [extracellular] + pmet_HMR_7311 [Golgi apparatus] -> (alpha-D-mannosyl)6-beta-D-mannosyl-diacetylchitobiosyl-L-asparagine (protein) (B1) [Golgi apparatus] + mannose [Golgi apparatus]
   Genes: MAN1A1

100. (arm)
   (alpha-D-mannosyl)6-beta-D-mannosyl-diacetylchitobiosyl-L-asparagine (protein) (B1) + H2O -> pmet_HMR_7316  (Golgi apparatus)
   Genes: MAN1A1 or MAN1B1 or MAN1A2

101. (No1)
   7.5075e-05 prot_P33908 [extracellular] + pmet_HMR_7316 [Golgi apparatus] -> (alpha-D-mannosyl)5-beta-D-mannosyl-diacetylchitobiosyl-L-asparagine (protein) (B1) [Golgi apparatus] + mannose [Golgi apparatus]
   Genes: MAN1A1

102. (arm)
   (alpha-D-mannosyl)5-beta-D-mannosyl-diacetylchitobiosyl-L-asparagine (protein) (B1) + H2O -> pmet_HMR_7321  (Golgi apparatus)
   Genes: MAN1A1 or MAN1B1 or MAN1A2

103. (No1)
   7.5075e-05 prot_P33908 [extracellular] + pmet_HMR_7321 [Golgi apparatus] -> (alpha-D-mannosyl)4-beta-D-mannosyl-diacetylchitobiosyl-L-asparagine (protein) [Golgi apparatus] + mannose [Golgi apparatus]
   Genes: MAN1A1

104. (No2)
   7.5075e-05 prot_Q9UKM7 [extracellular] + pmet_HMR_7321 [Golgi apparatus] -> (alpha-D-mannosyl)4-beta-D-mannosyl-diacetylchitobiosyl-L-asparagine (protein) [Golgi apparatus] + mannose [Golgi apparatus]
   Genes: MAN1B1

105. (No3)
   7.5075e-05 prot_O60476 [extracellular] + pmet_HMR_7321 [Golgi apparatus] -> (alpha-D-mannosyl)4-beta-D-mannosyl-diacetylchitobiosyl-L-asparagine (protein) [Golgi apparatus] + mannose [Golgi apparatus]
   Genes: MAN1A2

106. (No2)
   7.5075e-05 prot_Q9UKM7 [extracellular] + pmet_HMR_7316 [Golgi apparatus] -> (alpha-D-mannosyl)5-beta-D-mannosyl-diacetylchitobiosyl-L-asparagine (protein) (B1) [Golgi apparatus] + mannose [Golgi apparatus]
   Genes: MAN1B1

107. (No3)
   7.5075e-05 prot_O60476 [extracellular] + pmet_HMR_7316 [Golgi apparatus] -> (alpha-D-mannosyl)5-beta-D-mannosyl-diacetylchitobiosyl-L-asparagine (protein) (B1) [Golgi apparatus] + mannose [Golgi apparatus]
   Genes: MAN1A2

108. (No2)
   7.5075e-05 prot_Q9UKM7 [extracellular] + pmet_HMR_7311 [Golgi apparatus] -> (alpha-D-mannosyl)6-beta-D-mannosyl-diacetylchitobiosyl-L-asparagine (protein) (B1) [Golgi apparatus] + mannose [Golgi apparatus]
   Genes: MAN1B1

109. (No3)
   7.5075e-05 prot_O60476 [extracellular] + pmet_HMR_7311 [Golgi apparatus] -> (alpha-D-mannosyl)6-beta-D-mannosyl-diacetylchitobiosyl-L-asparagine (protein) (B1) [Golgi apparatus] + mannose [Golgi apparatus]
   Genes: MAN1A2

110. (arm)
   (alpha-D-mannosyl)7-beta-D-mannosyl-diacetylchitobiosyl-L-asparagine, isoform B (protein) + H2O -> pmet_HMR_7312  (Golgi apparatus)
   Genes: MAN1A1 or MAN1B1 or MAN1A2

111. (No1)
   7.5075e-05 prot_P33908 [extracellular] + pmet_HMR_7312 [Golgi apparatus] -> (alpha-D-mannosyl)6-beta-D-mannosyl-diacetylchitobiosyl-L-asparagine (protein) (B2) [Golgi apparatus] + mannose [Golgi apparatus]
   Genes: MAN1A1

112. (arm)
   (alpha-D-mannosyl)6-beta-D-mannosyl-diacetylchitobiosyl-L-asparagine (protein) (B2) + H2O -> pmet_HMR_7317  (Golgi apparatus)
   Genes: MAN1A1 or MAN1B1 or MAN1A2

113. (No1)
   7.5075e-05 prot_P33908 [extracellular] + pmet_HMR_7317 [Golgi apparatus] -> (alpha-D-mannosyl)5-beta-D-mannosyl-diacetylchitobiosyl-L-asparagine (protein) (B1) [Golgi apparatus] + mannose [Golgi apparatus]
   Genes: MAN1A1

114. (No2)
   7.5075e-05 prot_Q9UKM7 [extracellular] + pmet_HMR_7317 [Golgi apparatus] -> (alpha-D-mannosyl)5-beta-D-mannosyl-diacetylchitobiosyl-L-asparagine (protein) (B1) [Golgi apparatus] + mannose [Golgi apparatus]
   Genes: MAN1B1

115. (No3)
   7.5075e-05 prot_O60476 [extracellular] + pmet_HMR_7317 [Golgi apparatus] -> (alpha-D-mannosyl)5-beta-D-mannosyl-diacetylchitobiosyl-L-asparagine (protein) (B1) [Golgi apparatus] + mannose [Golgi apparatus]
   Genes: MAN1A2

116. (arm)
   (alpha-D-mannosyl)6-beta-D-mannosyl-diacetylchitobiosyl-L-asparagine (protein) (B2) + H2O -> pmet_HMR_7318  (Golgi apparatus)
   Genes: MAN1A1 or MAN1B1 or MAN1A2

117. (No1)
   7.5075e-05 prot_P33908 [extracellular] + pmet_HMR_7318 [Golgi apparatus] -> (alpha-D-mannosyl)5-beta-D-mannosyl-diacetylchitobiosyl-L-asparagine (protein) (B2) [Golgi apparatus] + mannose [Golgi apparatus]
   Genes: MAN1A1

118. (arm)
   (alpha-D-mannosyl)5-beta-D-mannosyl-diacetylchitobiosyl-L-asparagine (protein) (B2) + H2O -> pmet_HMR_7322  (Golgi apparatus)
   Genes: MAN1A1 or MAN1B1 or MAN1A2

119. (No1)
   7.5075e-05 prot_P33908 [extracellular] + pmet_HMR_7322 [Golgi apparatus] -> (alpha-D-mannosyl)4-beta-D-mannosyl-diacetylchitobiosyl-L-asparagine (protein) [Golgi apparatus] + mannose [Golgi apparatus]
   Genes: MAN1A1

120. (No2)
   7.5075e-05 prot_Q9UKM7 [extracellular] + pmet_HMR_7322 [Golgi apparatus] -> (alpha-D-mannosyl)4-beta-D-mannosyl-diacetylchitobiosyl-L-asparagine (protein) [Golgi apparatus] + mannose [Golgi apparatus]
   Genes: MAN1B1

121. (No3)
   7.5075e-05 prot_O60476 [extracellular] + pmet_HMR_7322 [Golgi apparatus] -> (alpha-D-mannosyl)4-beta-D-mannosyl-diacetylchitobiosyl-L-asparagine (protein) [Golgi apparatus] + mannose [Golgi apparatus]
   Genes: MAN1A2

122. (No2)
   7.5075e-05 prot_Q9UKM7 [extracellular] + pmet_HMR_7318 [Golgi apparatus] -> (alpha-D-mannosyl)5-beta-D-mannosyl-diacetylchitobiosyl-L-asparagine (protein) (B2) [Golgi apparatus] + mannose [Golgi apparatus]
   Genes: MAN1B1

123. (No3)
   7.5075e-05 prot_O60476 [extracellular] + pmet_HMR_7318 [Golgi apparatus] -> (alpha-D-mannosyl)5-beta-D-mannosyl-diacetylchitobiosyl-L-asparagine (protein) (B2) [Golgi apparatus] + mannose [Golgi apparatus]
   Genes: MAN1A2

124. (No2)
   7.5075e-05 prot_Q9UKM7 [extracellular] + pmet_HMR_7312 [Golgi apparatus] -> (alpha-D-mannosyl)6-beta-D-mannosyl-diacetylchitobiosyl-L-asparagine (protein) (B2) [Golgi apparatus] + mannose [Golgi apparatus]
   Genes: MAN1B1

125. (No3)
   7.5075e-05 prot_O60476 [extracellular] + pmet_HMR_7312 [Golgi apparatus] -> (alpha-D-mannosyl)6-beta-D-mannosyl-diacetylchitobiosyl-L-asparagine (protein) (B2) [Golgi apparatus] + mannose [Golgi apparatus]
   Genes: MAN1A2

126. (arm)
   H2O + PA6 -> pmet_HMR_7580  (extracellular)
   Genes: FUCA2 or FUCA1

127. (No1)
   pmet_HMR_7580 + 1.6244e-05 prot_Q9BTY2 -> 6-deoxy-L-galactose + de-Fuc form of PA6  (extracellular)
   Genes: FUCA2

128. (No2)
   pmet_HMR_7580 + 1.6244e-05 prot_P04066 -> 6-deoxy-L-galactose + de-Fuc form of PA6  (extracellular)
   Genes: FUCA1

129. (arm)
   H2O + PA6 -> pmet_HMR_7582  (lysosome)
   Genes: FUCA2 or FUCA1

130. (No1)
   1.6244e-05 prot_Q9BTY2 [extracellular] + pmet_HMR_7582 [lysosome] -> 6-deoxy-L-galactose [lysosome] + de-Fuc form of PA6 [lysosome]
   Genes: FUCA2

131. (No1)
   de-Fuc form of PA6 [lysosome] + H2O [lysosome] + 1.0684e-06 prot_P20933 [extracellular] -> L-asparagine [lysosome] + de-Fuc form of PA6 (wo peptide linkage) [lysosome]
   Genes: AGA

132. (No1)
   de-Fuc form of PA6 (wo peptide linkage) [lysosome] + H2O [lysosome] + 0.00013175 prot_Q8NFI3 [extracellular] -> de-Fuc, GlcNAc removed PA6 (wo peptide linkage) [lysosome] + N-acetylglucosamine [lysosome]
   Genes: ENGASE

133. (arm)
   de-Fuc, GlcNAc removed PA6 (wo peptide linkage) + 2 H2O -> pmet_HMR_7576  (lysosome)
   Genes: CTSA or NEU3 or GLB1 or NEU1

134. (No1)
   pmet_HMR_7576 [lysosome] + 1.5632e-07 prot_P10619 [extracellular] -> l2n2m2mn [lysosome] + 2 N-acetylneuraminate [lysosome]
   Genes: CTSA

135. (No1)
   2 H2O [lysosome] + l2n2m2mn [lysosome] + 1.5632e-07 prot_P16278 [extracellular] + 1.5632e-07 prot_P10619 [extracellular] + 1.5632e-07 prot_Q99519 [extracellular] + 1.5632e-07 prot_P34059 [extracellular] -> 2 galactose [lysosome] + n2m2mn [lysosome]
   Genes: CTSA and GALNS and GLB1 and NEU1

136. (arm)
   2 H2O + n2m2mn -> pmet_HMR_7578  (lysosome)
   Genes: HEXB or HEXD or HEXA

137. (No1)
   2.0032e-07 prot_P07686 [extracellular] + pmet_HMR_7578 [lysosome] -> (alpha-D-mannosyl)2-beta-D-mannosyl-N-acetylglucosamine [lysosome] + 2 N-acetylglucosamine [lysosome]
   Genes: HEXB

138. (arm)
   (alpha-D-mannosyl)2-beta-D-mannosyl-N-acetylglucosamine + 2 H2O -> pmet_HMR_7428  (lysosome)
   Genes: MAN2B2 or MAN2B1 or MAN2C1

139. (No1)
   pmet_HMR_7428 [lysosome] + 1.294e-05 prot_Q9Y2E5 [extracellular] -> beta-1,4-mannose-N-acetylglucosamine [lysosome] + 2 mannose [lysosome]
   Genes: MAN2B2

140. (No1)
   beta-1,4-mannose-N-acetylglucosamine [lysosome] + H2O [lysosome] + 5.9186e-06 prot_O00462 [extracellular] -> mannose [lysosome] + N-acetylglucosamine [lysosome]
   Genes: MANBA

141. (No2)
   pmet_HMR_7428 [lysosome] + 1.294e-05 prot_O00754 [extracellular] -> beta-1,4-mannose-N-acetylglucosamine [lysosome] + 2 mannose [lysosome]
   Genes: MAN2B1

142. (No3)
   pmet_HMR_7428 [lysosome] + 1.294e-05 prot_Q9NTJ4 [extracellular] -> beta-1,4-mannose-N-acetylglucosamine [lysosome] + 2 mannose [lysosome]
   Genes: MAN2C1

143. (No2)
   2.0032e-07 prot_Q8WVB3 [extracellular] + pmet_HMR_7578 [lysosome] -> (alpha-D-mannosyl)2-beta-D-mannosyl-N-acetylglucosamine [lysosome] + 2 N-acetylglucosamine [lysosome]
   Genes: HEXD

144. (No3)
   2.0032e-07 prot_P06865 [extracellular] + pmet_HMR_7578 [lysosome] -> (alpha-D-mannosyl)2-beta-D-mannosyl-N-acetylglucosamine [lysosome] + 2 N-acetylglucosamine [lysosome]
   Genes: HEXA

145. (No2)
   pmet_HMR_7576 [lysosome] + 1.2077e-05 prot_Q9UQ49 [extracellular] -> l2n2m2mn [lysosome] + 2 N-acetylneuraminate [lysosome]
   Genes: NEU3

146. (No3)
   1.9069e-06 prot_P16278 [extracellular] + pmet_HMR_7576 [lysosome] -> l2n2m2mn [lysosome] + 2 N-acetylneuraminate [lysosome]
   Genes: GLB1

147. (No4)
   pmet_HMR_7576 [lysosome] + 1.2077e-05 prot_Q99519 [extracellular] -> l2n2m2mn [lysosome] + 2 N-acetylneuraminate [lysosome]
   Genes: NEU1

148. (No2)
   1.6244e-05 prot_P04066 [extracellular] + pmet_HMR_7582 [lysosome] -> 6-deoxy-L-galactose [lysosome] + de-Fuc form of PA6 [lysosome]
   Genes: FUCA1

149. (No1)
   H2O [lysosome] + n2m2nmasn [lysosome] + 1.0684e-06 prot_P20933 [extracellular] -> L-asparagine [lysosome] + n2m2nm [lysosome]
   Genes: AGA

150. (No1)
   H2O [lysosome] + n2m2nm [lysosome] + 0.00013175 prot_Q8NFI3 [extracellular] -> n2m2nmn [lysosome] + N-acetylglucosamine [lysosome]
   Genes: ENGASE

151. (arm)
   3 H2O + n2m2nmn -> pmet_HMR_7587  (lysosome)
   Genes: HEXB or HEXD or HEXA

152. (No1)
   2.0032e-07 prot_P07686 [extracellular] + pmet_HMR_7587 [lysosome] -> (alpha-D-mannosyl)2-beta-D-mannosyl-N-acetylglucosamine [lysosome] + 3 N-acetylglucosamine [lysosome]
   Genes: HEXB

153. (No2)
   2.0032e-07 prot_Q8WVB3 [extracellular] + pmet_HMR_7587 [lysosome] -> (alpha-D-mannosyl)2-beta-D-mannosyl-N-acetylglucosamine [lysosome] + 3 N-acetylglucosamine [lysosome]
   Genes: HEXD

154. (No3)
   2.0032e-07 prot_P06865 [extracellular] + pmet_HMR_7587 [lysosome] -> (alpha-D-mannosyl)2-beta-D-mannosyl-N-acetylglucosamine [lysosome] + 3 N-acetylglucosamine [lysosome]
   Genes: HEXA

155. HMR 7255
   dehydrodolichol-diphosphate -> dolichyl-diphosphate  (cytosol)

156. (No1)
   dolichyl-diphosphate [cytosol] + H2O [cytosol] + 1.1574e-06 prot_Q86YN1 [extracellular] -> dolichyl-phosphate [cytosol] + Pi [cytosol]
   Genes: DOLPP1

157. Dolichyl-Diphosphooligosaccharide:Protein-L-Asparagine Oligopolysaccharidotransferase (Uterus), EC 2.4.1.119
   L-asparagine + 0.1 (Alpha-D-Glucosyl)3-(Alpha-D-Mannosyl)8-Beta-D-Mannosyl-Diacetylchitobiosyldiphosphodolichol, Human Uterine Homolog -> (alpha-D-Glucosyl)3-(alpha-D-mannosyl)8-beta-D-mannosyl-diacetylchitobiosyl-L-asparagine (protein) + H+ + 0.1 Dolichol Diphosphate, Human Uterine Homolog  (endoplasmic reticulum)
   Genes: RPN2 and DAD1 and RPN1 and DDOST

158. Dolichyl-Diphosphate Phosphohydrolase, Human (Uterus) (No1)
   H2O [endoplasmic reticulum] + 0.1 Dolichol Diphosphate, Human Uterine Homolog [endoplasmic reticulum] + 1.1574e-06 prot_Q86YN1 [extracellular] -> H+ [endoplasmic reticulum] + Pi [endoplasmic reticulum] + 0.1 Dolichyl Phosphate [endoplasmic reticulum]
   Genes: DOLPP1

159. Dolichyl-Phosphate-Glucose-Glycolipid Alpha-Glucosyltransferase (Uterus) (No1)
   H2O [endoplasmic reticulum] + 0.1 Dolichyl Phosphate [endoplasmic reticulum] + 5.0875e-08 prot_Q5BKT4 [extracellular] -> Pi [endoplasmic reticulum] + 0.1 Dolichol, Human Uterine Homolog [endoplasmic reticulum]
   Genes: ALG10

160. Dolichol Diffusion, Human (Uterus), EC 3.6.1.43
   0.1 Dolichol, Human Uterine Homolog [endoplasmic reticulum] -> 0.1 Dolichol, Human Uterine Homolog [cytosol]

161. Dolichol Kinase, Human (Uterus), EC 2.7.1.108
   CTP + 0.1 Dolichol, Human Uterine Homolog -> CDP + H+ + 0.1 Dolichyl Phosphate  (cytosol)

162. Dolichyl-Phosphate-Mannose-Glycolipid Alpha-Mannosyltransferase (Uterus) (No1)
   GDP-mannose [cytosol] + 0.1 Dolichyl Phosphate [cytosol] + 95.7854 prot_Q9BV10 [extracellular] -> GDP [cytosol] + 0.1 Dolichyl Phosphate D-Mannose, Human Uterine Homolog [cytosol]
   Genes: ALG12

163. Dolichol-Phosphate Mannose Flippase (Uterus), EC 3.1.4.48
   0.1 Dolichyl Phosphate D-Mannose, Human Uterine Homolog [cytosol] -> 0.1 Dolichyl Phosphate D-Mannose, Human Uterine Homolog [endoplasmic reticulum]

164. Dolichol-Phosphate Phosphohydrolase, Human (Uterus), EC 3.1.3.51
   0.1 Dolichyl Phosphate D-Mannose, Human Uterine Homolog + 0.1 (Alpha-D-Mannosyl)4-Beta-D-Mannosyl-Diacetylchitobiosyldiphosphodolichol, Human Uterine Homolog -> H+ + 0.1 Dolichyl Phosphate + 0.1 (Alpha-D-Mannosyl)5-Beta-D-Mannosyl-Diacetylchitobiosyldiphosphodolichol, Human Uterine Homolog  (endoplasmic reticulum)

165. Dolichyl-Phosphate D-Mannosyltransferase (Uterus) (No1)
   0.1 Dolichyl Phosphate D-Mannose, Human Uterine Homolog [endoplasmic reticulum] + 0.1 (Alpha-D-Mannosyl)5-Beta-D-Mannosyl-Diacetylchitobiosyldiphosphodolichol, Human Uterine Homolog [endoplasmic reticulum] + 95.7854 prot_O60762 [extracellular] + 95.7854 prot_O94777 [extracellular] + 95.7854 prot_Q9P2X0 [extracellular] -> H+ [endoplasmic reticulum] + 0.1 Dolichyl Phosphate [endoplasmic reticulum] + 0.1 (Alpha-D-Mannosyl)6-Beta-D-Mannosyl-Diacetylchitobiosyldiphosphodolichol, Human Uterine Homolog [endoplasmic reticulum]
   Genes: DPM1 and DPM2 and DPM3

166. Dolichyl-Phosphate-Mannose-Glycolipid Alpha-Mannosyltransferase (Uterus) (No1)
   0.1 Dolichyl Phosphate D-Mannose, Human Uterine Homolog [endoplasmic reticulum] + 0.1 (Alpha-D-Mannosyl)6-Beta-D-Mannosyl-Diacetylchitobiosyldiphosphodolichol, Human Uterine Homolog [endoplasmic reticulum] + 5.0875e-08 prot_Q92685 [extracellular] -> H+ [endoplasmic reticulum] + 0.1 Dolichyl Phosphate [endoplasmic reticulum] + 0.1 (Alpha-D-Mannosyl)7-Beta-D-Mannosyl-Diacetylchitobiosyldiphosphodolichol, Human Uterine Homolog [endoplasmic reticulum]
   Genes: ALG3

167. Dolichyl-Phosphate-Mannose-Glycolipid Alpha-Mannosyltransferase (Uterus), EC 2.4.1.130
   0.1 Dolichyl Phosphate D-Mannose, Human Uterine Homolog + 0.1 (Alpha-D-Mannosyl)7-Beta-D-Mannosyl-Diacetylchitobiosyldiphosphodolichol, Human Uterine Homolog -> H+ + 0.1 Dolichyl Phosphate + 0.1 (Alpha-D-Mannosyl)8-Beta-D-Mannosyl-Diacetylchitobiosyldiphosphodolichol, Human Uterine Homolog  (endoplasmic reticulum)

168. Dolichol Phosphate Flippase (Uterus)
   0.1 Dolichyl Beta-D-Glucosyl Phosphate, Human Uterine Homolog + 0.1 (Alpha-D-Mannosyl)8-Beta-D-Mannosyl-Diacetylchitobiosyldiphosphodolichol, Human Uterine Homolog -> H+ + 0.1 Dolichyl Phosphate + 0.1 Alpha-D-Glucosyl-(Alpha-D-Mannosyl)8-Beta-D-Mannosyl-Diacetylchitobiosyldiphosphodolichol, Human Uterine Homolog  (endoplasmic reticulum)

169. Dolichyl-Phosphate-Glucose-Glycolipid Alpha-Glucosyltransferase (Uterus) (No1)
   0.1 Dolichyl Beta-D-Glucosyl Phosphate, Human Uterine Homolog [endoplasmic reticulum] + 0.1 Alpha-D-Glucosyl-(Alpha-D-Mannosyl)8-Beta-D-Mannosyl-Diacetylchitobiosyldiphosphodolichol, Human Uterine Homolog [endoplasmic reticulum] + 5.0875e-08 prot_Q9Y672 [extracellular] -> H+ [endoplasmic reticulum] + 0.1 Dolichyl Phosphate [endoplasmic reticulum] + 0.1 (Alpha-D-Glucosyl)2-(Alpha-D-Mannosyl)8-Beta-D-Mannosyl-Diacetylchitobiosyldiphosphodolichol, Human Uterine Homolog [endoplasmic reticulum]
   Genes: ALG6

170. Dolichyl-Phosphate-Glucose-Glycolipid Alpha-Glucosyltransferase (Uterus) (No1)
   0.1 Dolichyl Beta-D-Glucosyl Phosphate, Human Uterine Homolog [endoplasmic reticulum] + 0.1 (Alpha-D-Glucosyl)2-(Alpha-D-Mannosyl)8-Beta-D-Mannosyl-Diacetylchitobiosyldiphosphodolichol, Human Uterine Homolog [endoplasmic reticulum] + 5.0875e-08 prot_Q9BVK2 [extracellular] -> H+ [endoplasmic reticulum] + 0.1 Dolichyl Phosphate [endoplasmic reticulum] + 0.1 (Alpha-D-Glucosyl)3-(Alpha-D-Mannosyl)8-Beta-D-Mannosyl-Diacetylchitobiosyldiphosphodolichol, Human Uterine Homolog [endoplasmic reticulum]
   Genes: ALG8

171. UDP-GlcNac:Dolichol-Phosphate GlcNac Phosphotransferase (Uterus) (No1)
   UDP-N-acetylglucosamine [cytosol] + 0.1 Dolichyl Phosphate [cytosol] + 0.00017921 prot_Q9H3H5 [extracellular] -> UMP [cytosol] + 0.1 N-Acetyl-D-Glucosaminyldiphosphodolichol, Human Uterine Homolog [cytosol]
   Genes: DPAGT1

172. UDP-GlcNac:N-Acetyl-D-Glucosaminyl Diphosphodolichol N-Acetyl-D-Glucosaminyltransferase (Uterus), EC 2.4.1.141
   UDP-N-acetylglucosamine + 0.1 N-Acetyl-D-Glucosaminyldiphosphodolichol, Human Uterine Homolog -> H+ + UDP + 0.1 N,N-Diacetylchitobiosyldiphosphodolichol, Human Uterine Homolog  (cytosol)

173. GDPmannose:Chitobiosyldiphosphodolichol Beta-D-Mannosyltransferase (Uterus) (No1)
   GDP-mannose [cytosol] + 0.1 N,N-Diacetylchitobiosyldiphosphodolichol, Human Uterine Homolog [cytosol] + 95.7854 prot_Q9BT22 [extracellular] -> GDP [cytosol] + H+ [cytosol] + 0.1 Beta-D-Mannosyldiacetylchitobiosyldiphosphodolichol, Human Uterine Homolog [cytosol]
   Genes: ALG1

174. Glycolipid 1, 3-Alpha-D-Mannosyltransferase (Uterus) (No1)
   GDP-mannose [cytosol] + 0.1 Beta-D-Mannosyldiacetylchitobiosyldiphosphodolichol, Human Uterine Homolog [cytosol] + 95.7854 prot_Q9H553 [extracellular] -> GDP [cytosol] + H+ [cytosol] + 0.1 Alpha-D-Mannosyl-Beta-D-Mannosyl-Diacylchitobiosyldiphosphodolichol, Human Uterine Homolog [cytosol]
   Genes: ALG2

175. Glycolipid 1, 6-Alpha-D-Mannosyltransferase (Uterus), EC 2.4.1.38
   GDP-mannose + 0.1 Alpha-D-Mannosyl-Beta-D-Mannosyl-Diacylchitobiosyldiphosphodolichol, Human Uterine Homolog -> GDP + H+ + 0.1 (Alpha-D-Mannosyl)2-Beta-D-Mannosyl-Diacetylchitobiosyldiphosphodolichol, Human Uterine Homolog  (cytosol)

176. Glycolipid 1, 2-Alpha-D-Mannosyltransferase (Uterus), EC 2.4.1.131
   GDP-mannose + 0.1 (Alpha-D-Mannosyl)2-Beta-D-Mannosyl-Diacetylchitobiosyldiphosphodolichol, Human Uterine Homolog -> GDP + H+ + 0.1 (Alpha-D-Mannosyl)3-Beta-D-Mannosyl-Diacetylchitodiphosphodolichol, Human Uterine Homolog  (cytosol)

177. Glycolipid 1, 2-Alpha-D-Mannosyltransferase (Uterus), EC 2.4.1.131
   GDP-mannose + 0.1 (Alpha-D-Mannosyl)3-Beta-D-Mannosyl-Diacetylchitodiphosphodolichol, Human Uterine Homolog -> GDP + H+ + 0.1 (Alpha-D-Mannosyl)4-Beta-D-Mannosyl-Diacetylchitobiosyldiphosphodolichol, Human Uterine Homolog  (cytosol)

178. Transport of (Alpha-D-Mannosyl)4-Beta-D-Mannosyl-Diacetylchitobiosyldiphosphodolichol Flippase
   (Alpha-D-Mannosyl)4-Beta-D-Mannosyl-Diacetylchitobiosyldiphosphodolichol, Human Uterine Homolog [cytosol] -> (Alpha-D-Mannosyl)4-Beta-D-Mannosyl-Diacetylchitobiosyldiphosphodolichol, Human Uterine Homolog [endoplasmic reticulum]

179. UDPglucose:Dolichyl-Phosphate Beta-D-Glucosyltransferase (Uterus) (No1)
   UDP-glucose [cytosol] + 0.1 Dolichyl Phosphate [cytosol] + 3.858e-06 prot_Q9Y673 [extracellular] -> UDP [cytosol] + 0.1 Dolichyl Beta-D-Glucosyl Phosphate, Human Uterine Homolog [cytosol]
   Genes: ALG5

180. Dolichyl Beta-D-Glucosyl Phosphate Flippase (Uterus)
   0.1 Dolichyl Beta-D-Glucosyl Phosphate, Human Uterine Homolog [cytosol] -> 0.1 Dolichyl Beta-D-Glucosyl Phosphate, Human Uterine Homolog [endoplasmic reticulum]

181. Dolichol Diffusion, Human (Uterus) (reversible), EC 3.6.1.43
   0.1 Dolichol, Human Uterine Homolog [cytosol] -> 0.1 Dolichol, Human Uterine Homolog [endoplasmic reticulum]

182. (arm)
   PPi + trans,trans,cis-geranyl-geranyl-pp -> pmet_HMR_1532  (cytosol)
   Genes: GGPS1 or FDPS

183. (No1)
   pmet_HMR_1532 [cytosol] + 2.8935e-08 prot_O95749 [extracellular] -> dimethylallyl-PP [cytosol] + farnesyl-PP [cytosol]
   Genes: GGPS1

184. (reversible) (arm)
   dimethylallyl-PP + farnesyl-PP -> pmet_HMR_1532_REV  (cytosol)
   Genes: GGPS1 or FDPS

185. (reversible) (No1)
   2.8935e-08 prot_O95749 [extracellular] + pmet_HMR_1532_REV [cytosol] -> PPi [cytosol] + trans,trans,cis-geranyl-geranyl-pp [cytosol]
   Genes: GGPS1

186. (No1)
   isopentenyl-pPP [cytosol] + 17.6 trans,trans,cis-geranyl-geranyl-pp [cytosol] + 2.8935e-08 prot_Q86SQ9 [extracellular] -> 0.1 dehydrodolichol-diphosphate [cytosol] + 17.6 PPi [cytosol]
   Genes: DHDDS

187. (reversible) (No2)
   0.00024428 prot_P14324 [extracellular] + pmet_HMR_1532_REV [cytosol] -> PPi [cytosol] + trans,trans,cis-geranyl-geranyl-pp [cytosol]
   Genes: FDPS

188. (No2)
   pmet_HMR_1532 [cytosol] + 0.00024428 prot_P14324 [extracellular] -> dimethylallyl-PP [cytosol] + farnesyl-PP [cytosol]
   Genes: FDPS

Subsystem: N-glycan metabolism